Pyrimidine synthesis in an organism or community that the file does not name
Subsystem of iOpol_ita (iAMB-RWTH-Aachen/Opol-GSMM), a genome-scale metabolic model of an organism or community that the file does not name. It holds 6 reactions and 1 gene.
The model file names no subsystems; reactions are grouped by the subsystem or pathway that their identifiers have in BiGG, VMH, KEGG or MetaCyc, so a group may be only a fragment of its pathway.

- ITP + Uridine <-> IDP + UMP in the cytosol. uridine kinase  [itp] (EC 2.7.1.48), encoded by OGAPODRAFT_16935. NOTES: fgenesh1_kg.5_#_229_#_isotig02607
- Uridine + dATP <-> dADP + UMP in the cytosol. uridine kinase  [datp] (EC 2.7.1.48), encoded by OGAPODRAFT_16935. NOTES: fgenesh1_kg.5_#_229_#_isotig02607
- dGTP + Uridine <-> dGDP + UMP in the cytosol. uridine kinase [dgtp] (EC 2.7.1.48), encoded by OGAPODRAFT_16935. NOTES: fgenesh1_kg.5_#_229_#_isotig02607
- dTTP + Uridine <-> dTDP + UMP in the cytosol. uridine kinase [dttp] (EC 2.7.1.48), encoded by OGAPODRAFT_16935. NOTES: fgenesh1_kg.5_#_229_#_isotig02607
- Uridine + dCTP <-> dCDP + UMP in the cytosol. cytidine kinase  [dctp] (EC 2.7.1.48), encoded by OGAPODRAFT_16935. NOTES: fgenesh1_kg.5_#_229_#_isotig02607
- Uridine + dUTP <-> dUDP + UMP in the cytosol. uridine kinase  [dutp] (EC 2.7.1.48), encoded by OGAPODRAFT_16935. NOTES: fgenesh1_kg.5_#_229_#_isotig02607